KBase model GCF_000444875.1: Valine, leucine and isoleucine degradation
Organism: Streptomyces collinus Tu 365
24 reactions and 43 genes.
The model file names no subsystems; reactions are grouped by the subsystem or pathway that their identifiers have in BiGG, VMH, KEGG or MetaCyc, so a group may be only a fragment of its pathway.

reaction | equation | compartment | EC | gene rule | PMID
rxn02933_c0: (2S,3S)-3-hydroxy-2-methylbutanoyl-CoA:NAD+ oxidoreductase | NAD + 2-methyl-3-hydroxy-butyryl-CoA ⇌ NADH + H+ + 2-Methylacetoacetyl-CoA | cytosol | 1.1.1.178, 1.1.1.35 | B446_RS08185 and B446_RS30800 and B446_RS29875 and B446_RS25345 and B446_RS03095 and B446_RS28360 | -
rxn00676_c0: acetyl-CoA:propanoyl-CoA 2-C-acetyltransferase | Acetyl-CoA + Propionyl-CoA ⇌ CoA + 2-Methylacetoacetyl-CoA | cytosol | 2.3.1.16, 2.3.1.9 | B446_RS30795 and B446_RS10540 and B446_RS15995 and B446_RS25415 and B446_RS28365 and B446_RS06795 | -
rxn01925_c0: 2-methylpropanoyl-CoA:enzyme N6-(dihydrolipoyl)lysine S-(2-methylpropanoyl)transferase | Dihydrolipoamide + Isobutyryl-CoA ⇌ CoA + S-(2-Methylpropionyl)-dihydrolipoamide | cytosol | 2.3.1.168 | B446_RS19550 and B446_RS19490 and B446_RS11385 and B446_RS14300 | -
rxn07431_c0: rxn07431 | Lipoamide + 2-Methyl-1-hydroxypropyl-TPP ⇌ TPP + S-(2-Methylpropionyl)-dihydrolipoamide | cytosol | 1.2.4.4 | B446_RS19485 and B446_RS19480 | -
rxn07434_c0: rxn07434 | TPP + H+ + 3MOP → CO2 + 2-Methyl-1-hydroxybutyl-TPP | cytosol | 1.2.4.4 | B446_RS19485 and B446_RS19480 | -
rxn07435_c0: rxn07435 | Lipoamide + 2-Methyl-1-hydroxybutyl-TPP ⇌ TPP + S-(2-Methylbutanoyl)-dihydrolipoamide-E | cytosol | 1.2.4.4 | B446_RS19485 and B446_RS19480 | -
rxn07433_c0: rxn07433 | Lipoamide + 3-Methyl-1-hydroxybutyl-TPP ⇌ TPP + S-(3-Methylbutanoyl)-dihydrolipoamide-E | cytosol | 1.2.4.4 | B446_RS19485 and B446_RS19480 | -
rxn07430_c0: rxn07430 | TPP + H+ + 3-Methyl-2-oxobutanoate → CO2 + 2-Methyl-1-hydroxypropyl-TPP | cytosol | 1.2.4.4 | B446_RS19485 and B446_RS19480 | -
rxn07432_c0: rxn07432 | TPP + H+ + 4MOP ⇌ CO2 + 3-Methyl-1-hydroxybutyl-TPP | cytosol | 1.2.4.4 | B446_RS19485 and B446_RS19480 | -
rxn06586_c0: 3-methylbutanoyl-CoA:enzyme N6-(dihydrolipoyl)lysine S-(3-methylbutanoyl)transferase | Dihydrolipoamide + Isovaleryl-CoA ⇌ CoA + S-(3-Methylbutanoyl)-dihydrolipoamide-E | cytosol | 2.3.1.168 | B446_RS19550 and B446_RS19490 and B446_RS11385 and B446_RS14300 | -
rxn06335_c0: (S)-2-methylbutanoyl-CoA:enzyme N6-(dihydrolipoyl)lysine S-(2-methylbutanoyl)transferase | Dihydrolipoamide + 2-Methylbutyryl-CoA ⇌ CoA + S-(2-Methylbutanoyl)-dihydrolipoamide-E | cytosol | 2.3.1.168 | B446_RS19550 and B446_RS19490 and B446_RS11385 and B446_RS14300 | -
rxn01504_c0: (S)-3-Hydroxy-3-methylglutaryl-CoA hydro-lyase (trans-3-methylglutaconyl-CoA-forming) | HMG-CoA ⇌ H2O + 3-Methylglutaconyl-CoA | cytosol | 4.2.1.18 | B446_RS23235 and B446_RS17190 | -
rxn02889_c0: 3-Methylcrotonoyl-CoA:carbon-dioxide ligase (ADP-forming) | ATP + H2CO3 + Dimethylacryloyl-CoA ⇌ ADP + Phosphate + H+ + 3-Methylglutaconyl-CoA | cytosol | 6.4.1.4 | (B446_RS14615 and B446_RS17205) or (B446_RS17210 and B446_RS14610) | -
rxn01575_c0: L-Isoleucine:2-oxoglutarate aminotransferase | 2-Oxoglutarate + L-Isoleucine ⇌ L-Glutamate + 3MOP | cytosol | 2.6.1.42 | B446_RS26005 | -
rxn00903_c0: L-Valine:2-oxoglutarate aminotransferase | 2-Oxoglutarate + L-Valine ⇌ L-Glutamate + 3-Methyl-2-oxobutanoate | cytosol | 2.6.1.42, 2.6.1.6 | B446_RS26005 | -
rxn00806_c0: L-Leucine:2-oxoglutarate aminotransferase | 2-Oxoglutarate + L-Leucine ⇌ L-Glutamate + 4MOP | cytosol | 2.6.1.42, 2.6.1.6, 2.6.1.67 | B446_RS26005 | -
rxn00804_c0: L-leucine:NAD+ oxidoreductase(deaminating) | H2O + NAD + L-Leucine ⇌ NADH + NH3 + H+ + 4MOP | cytosol | 1.4.1.9 | B446_RS18375 | -
rxn01045_c0: L-Valine:NAD+ oxidoreductase(deaminating) | H2O + NAD + L-Valine ⇌ NADH + NH3 + H+ + 3-Methyl-2-oxobutanoate | cytosol | 1.4.1.-, 1.4.1.23, 1.4.1.9 | B446_RS18375 | -
rxn02949_c0: (S)-3-Hydroxyisobutyryl-CoA hydro-lyase | H2O + Methacrylyl-CoA ⇌ (S)-3-Hydroxyisobutyryl-CoA | cytosol | 4.2.1.17 | B446_RS09515 and B446_RS17015 and B446_RS25685 and B446_RS04640 and B446_RS30860 and B446_RS02575 and B446_RS27930 and B446_RS03495 and B446_RS24280 and B446_RS31400 and B446_RS30780 and B446_RS28360 | -
rxn02934_c0: (2S,3S)-3-Hydroxy-2-methylbutanoyl-CoA hydro-liase | 2-methyl-3-hydroxy-butyryl-CoA ⇌ H2O + Tiglyl-CoA | cytosol | 4.2.1.17 | (B446_RS09515 and B446_RS17015 and B446_RS25685 and B446_RS04640 and B446_RS30860 and B446_RS02575 and B446_RS27930 and B446_RS03495 and B446_RS24280 and B446_RS31400 and B446_RS30780 and B446_RS28360) or B446_RS30800 | -
rxn01996_c0: Methylmalonyl-CoA epimerase | L-methylmalonyl-CoA ⇌ D-methylmalonyl-CoA | cytosol | 5.1.99.1 | B446_RS25410 | -
rxn02866_c0: 3-Methylbutanoyl-CoA:(acceptor) 2,3-oxidoreductase | FADH2 + Dimethylacryloyl-CoA → FAD + H+ + Isovaleryl-CoA | cytosol | 1.3.8.4, 1.3.99.10, 1.3.99.3 | B446_RS14625 | -
rxn02925_c0: L-Alanine:3-oxopropanoate aminotransferase | L-Alanine + 3-Oxo-2-methylpropanoate ⇌ Pyruvate + L-3-Amino-isobutyrate | cytosol | 2.6.1.18 | B446_RS26620 | -
rxn00602_c0: (R)-Methylmalonyl-CoA CoA-carbonylmutase | L-methylmalonyl-CoA ⇌ Succinyl-CoA | cytosol | 5.4.99.2 | B446_RS27790 and B446_RS22970 and B446_RS25485 | -

Genes: B446_RS19485, B446_RS19480, B446_RS08185, B446_RS30800, B446_RS29875, B446_RS25345, B446_RS03095, B446_RS28360, B446_RS19550, B446_RS19490, B446_RS11385, B446_RS14300, B446_RS23235, B446_RS17190, B446_RS26005, B446_RS18375, B446_RS09515, B446_RS17015, B446_RS25685, B446_RS04640, B446_RS30860, B446_RS02575, B446_RS27930, B446_RS03495, B446_RS24280, B446_RS31400, B446_RS30780, B446_RS25410, B446_RS14625, B446_RS26620, B446_RS27790, B446_RS22970, B446_RS25485, B446_RS14615, B446_RS17205, B446_RS17210, B446_RS14610, B446_RS30795, B446_RS10540, B446_RS15995, B446_RS25415, B446_RS28365, B446_RS06795